Methionine and cysteine metabolism in Salmonella enterica subsp enterica serovar Enteritidis str 543463 22 17
Subsystem of AGORA2 Salmonella enterica subsp enterica serovar Enteritidis str 543463 22 17, a genome-scale metabolic model of Salmonella enterica subsp enterica serovar Enteritidis str 543463 22 17, version 2.01. It holds 20 reactions and 22 genes.

- 5 Methyltetrahydropteroyltri L glutamate + S-Adenosyl-L-homocysteine + H+ <=> S-Adenosyl-L-methionine + Tetrahydropteroyltri L glutamate in the cytosol. Methyltransferase (EC 2.1.1.-), encoded by SEEE2217_RS37970. MetaNetX MNXR29256.
- S-Adenosyl-L-homocysteine + H2O <=> Adenine + S-Ribosyl-L-homocysteine in the cytosol. S-adenosylhomocysteine nucleosidase reversible (EC 3.2.2.9), encoded by SEEE2217_RS40090 and SEEE2217_RS40090. MetaNetX MNXR579.
- S-Ribosyl-L-homocysteine => 4,5-dihydroxy-2,3-pentanedione + L-homocysteine in the cytosol. S-ribosylhomocysteine cleavage enzyme (EC 4.4.1.21), encoded by SEEE2217_RS28160. MetaNetX MNXR4623.
- L-homocysteine + L-serine => L-cystathionine + H2O in the cytosol. Cystathionine Beta-Synthase (EC 4.2.1.22), encoded by 984215.3.1693_5.peg or 984215.3.405_7.peg. Rhea 10115; KEGG R01290; MetaNetX MNXR97019.
- L-cystathionine + H2O => L-homocysteine + Ammonium + Pyruvate in the cytosol. cystathionine b-lyase (EC 4.4.1.8), encoded by 984215.3.2539_18.peg. MetaNetX MNXR93712.
- 5-Methyltetrahydrofolate + L-homocysteine => H+ + L-methionine + 5,6,7,8-Tetrahydrofolate in the cytosol. Methionine Synthase (EC 2.1.1.13), encoded by 984215.3.1644.peg. Rhea 11175; KEGG R00946; MetaNetX MNXR101481.
- ATP + H2O + L-methionine => S-Adenosyl-L-methionine + phosphate + Diphosphate in the cytosol. Methionine Adenosyltransferase (EC 2.5.1.6), encoded by SEEE2217_RS36025. Rhea 21083; KEGG R00177; MetaNetX MNXR101407.
- L-Methionine Sulfoxide + Reduced thioredoxin <=> H2O + L-methionine + Oxidized thioredoxin in the cytosol. L-methionine-S-oxide reductase, reversible (EC 1.8.4.13, 1.8.4.14), encoded by SEEE2217_RS31255. MetaNetX MNXR83306.
- O-Acetyl-L-serine + Reduced thioredoxin + thiosulfate(2-) <=> Acetate + L-cysteine + H+ + Sulfite + Oxidized thioredoxin in the cytosol. cysteine synthase (Thiosulfate) (EC 2.5.1.47), encoded by SEEE2217_RS32485. MetaNetX MNXR82091.
- L-cysteine + H2O => Hydrogen sulfide + Ammonium + Pyruvate in the cytosol. Cysteine Desulfhydrase (EC 4.4.1.1), encoded by SEEE2217_RS36375. MetaNetX MNXR82085.
- O-Acetyl-L-serine + Hydrogen sulfide => Acetate + L-cysteine + H+ in the cytosol. cysteine synthase (EC 2.5.1.47), encoded by 984215.3.1693_5.peg or 984215.3.405_7.peg. MetaNetX MNXR30965.
- O-Acetyl-L-homoserine + L-cysteine => Acetate + L-cystathionine + H+ in the cytosol. O-Acetyl-L-homoserine succinate-lyase (adding cysteine) (EC 2.5.1.48), encoded by 984215.3.2089.peg. MetaNetX MNXR79604.
- L-cysteine + O-Succinyl-L-homoserine <=> L-cystathionine + H+ + Succinate in the cytosol. O-succinylhomoserine lyase reversible (EC 4.2.99.9), encoded by SEEE2217_RS34355. MetaNetX MNXR15065.
- H2O + O-Succinyl-L-homoserine <=> 2-Oxobutanoate + H+ + Ammonium + Succinate in the cytosol. O-succinylhomoserine lyase (elimination), reversible (EC 4.2.99.9), encoded by SEEE2217_RS34355. MetaNetX MNXR84197.
- 5 Methyltetrahydropteroyltri L glutamate + L-homocysteine => L-methionine + Tetrahydropteroyltri L glutamate in the cytosol. 5 methyltetrahydropteroyltriglutamate homocysteine S methyltransferase (EC 2.1.1.14), encoded by 984215.3.2870_18.peg. MetaNetX MNXR7613.
- L-homoserine + Succinyl-CoA => CoA + O-Succinyl-L-homoserine in the cytosol. homoserine O-succinyltransferase (EC 2.3.1.46), encoded by 984215.3.1652.peg. MetaNetX MNXR3051.
- Phosphoadenosine phosphosulfate + Reduced thioredoxin => 2 H+ + adenosine 3,5-bismonophosphate(4-) + Sulfite + Oxidized thioredoxin in the cytosol. RE3009C, encoded by SEEE2217_RS35275 and unknown gene. MetaNetX MNXR83571.
- Acetyl-CoA + L-serine => O-Acetyl-L-serine + CoA in the cytosol. Serine acetyltransferase (EC 2.3.1.30), encoded by 984215.3.4375_1.peg. MetaNetX MNXR4808.
- 2-keto-4-methylthiobutyrate + L-glutamate => 2-Oxoglutarate + L-methionine in the cytosol. 2-keto-4-methylthiobutyrate transamination (EC 2.6.1.5, 2.6.1.57), encoded by SEEE2217_RS40975. KEGG R07396; MetaNetX MNXR95923.
- L-serine => Ammonium + Pyruvate in the cytosol. L-Serine Ammonia-Lyase Ec:4.3.1.17, encoded by (SEEE2217_RS35425 or SEEE2217_RS25405 or SEEE2217_RS36765 or SEEE2217_RS30095) and (SEEE2217_RS25405 or SEEE2217_RS35425 or SEEE2217_RS36765 or SEEE2217_RS30095). MetaNetX MNXR84190.

Genes: SEEE2217_RS37970, SEEE2217_RS40090, SEEE2217_RS36375, 984215.3.1693_5.peg, 984215.3.405_7.peg, SEEE2217_RS32485, 984215.3.2539_18.peg, 984215.3.1652.peg, SEEE2217_RS36025, 984215.3.2089.peg, 984215.3.1644.peg, SEEE2217_RS31255, 984215.3.2870_18.peg, SEEE2217_RS35275, SEEE2217_RS28160, 984215.3.4375_1.peg, SEEE2217_RS34355, SEEE2217_RS40975, SEEE2217_RS35425, SEEE2217_RS25405, SEEE2217_RS36765, SEEE2217_RS30095